Transport, ABC system in an organism or community that the file does not name
Subsystem of SRR9222088.asm1 (Gibbons-Lab/2021_microbiome_course_data), a genome-scale metabolic model of an organism or community that the file does not name. It holds 20 reactions and 10 genes.
The model file names no subsystems; reactions are grouped by the subsystem or pathway that their identifiers have in BiGG, VMH, KEGG or MetaCyc, so a group may be only a fragment of its pathway.

- 4-Aminobutanoate [periplasm] + ATP [cytosol] + H2O [cytosol] → 4-Aminobutanoate [cytosol] + ADP [cytosol] + H+ [cytosol] + Phosphate [cytosol]. GABA transport via ABC system  periplasm, encoded by k141_258_46.
- Trans 4 Hydroxy L proline [periplasm] + ATP [cytosol] + H2O [cytosol] → Trans 4 Hydroxy L proline [cytosol] + ADP [cytosol] + H+ [cytosol] + Phosphate [cytosol]. Trans 4 Hydroxy D proline transport via ABC system, encoded by k141_190_75.
- L-alanine-L-glutamate [periplasm] + ATP [cytosol] + H2O [cytosol] → L-alanine-L-glutamate [cytosol] + ADP [cytosol] + H+ [cytosol] + Phosphate [cytosol]. L Alaninylglutamate  LalaLglu  transport via ABC system  periplasm, encoded by k141_133_3 and k141_133_5 and k141_133_6 and k141_133_7.
- L alaninylhistidine [periplasm] + ATP [cytosol] + H2O [cytosol] → ADP [cytosol] + L alaninylhistidine [cytosol] + H+ [cytosol] + Phosphate [cytosol]. L Alaninylhistidine  Ala His  transport via ABC system  periplasm, encoded by k141_133_3 and k141_133_5 and k141_133_6 and k141_133_7.
- L alaninylleucine [periplasm] + ATP [cytosol] + H2O [cytosol] → ADP [cytosol] + L alaninylleucine [cytosol] + H+ [cytosol] + Phosphate [cytosol]. L Alaninylleucine  Ala Leu  transport via ABC system  periplasm, encoded by k141_133_3 and k141_133_5 and k141_133_6 and k141_133_7.
- L alaninylthreonine [periplasm] + ATP [cytosol] + H2O [cytosol] → ADP [cytosol] + L alaninylthreonine [cytosol] + H+ [cytosol] + Phosphate [cytosol]. L Alaninylthreonine  Ala thr  transport via ABC system  periplasm, encoded by k141_133_3 and k141_133_5 and k141_133_6 and k141_133_7.
- L alaninyltryptophan [periplasm] + ATP [cytosol] + H2O [cytosol] → ADP [cytosol] + L alaninyltryptophan [cytosol] + H+ [cytosol] + Phosphate [cytosol]. L Alaninyltryptophan  Ala Trp  transport via ABC system  periplasm, encoded by k141_133_3 and k141_133_5 and k141_133_6 and k141_133_7.
- ATP [cytosol] + L glycinylglutamine [periplasm] + H2O [cytosol] → ADP [cytosol] + L glycinylglutamine [cytosol] + H+ [cytosol] + Phosphate [cytosol]. L Glycinylglutamine  Gly Gln  transport via ABC system  periplasm, encoded by k141_133_3 and k141_133_5 and k141_133_6 and k141_133_7.
- ATP [cytosol] + L glycinylglutamate [periplasm] + H2O [cytosol] → ADP [cytosol] + L glycinylglutamate [cytosol] + H+ [cytosol] + Phosphate [cytosol]. L Glycinylglutamate  Gly Glu  transport via ABC system  periplasm, encoded by k141_133_3 and k141_133_5 and k141_133_6 and k141_133_7.
- ATP [cytosol] + Glycylglycine [periplasm] + H2O [cytosol] → ADP [cytosol] + Glycylglycine [cytosol] + H+ [cytosol] + Phosphate [cytosol]. L Glycinilglycine  Gly Gly  transport via ABC system  periplasm, encoded by k141_133_3 and k141_133_5 and k141_133_6 and k141_133_7.
- ATP [cytosol] + L Glycinylmethionine [periplasm] + H2O [cytosol] → ADP [cytosol] + L Glycinylmethionine [cytosol] + H+ [cytosol] + Phosphate [cytosol]. L Glycinylmethionine  Gly Met  transport via ABC system  periplasm, encoded by k141_133_3 and k141_133_5 and k141_133_6 and k141_133_7.
- ATP [cytosol] + Glycylphenylalanine [periplasm] + H2O [cytosol] → ADP [cytosol] + Glycylphenylalanine [cytosol] + H+ [cytosol] + Phosphate [cytosol]. L Glycinilphenylalanin  Gly Phe  transport via ABC system  periplasm, encoded by k141_133_3 and k141_133_5 and k141_133_6 and k141_133_7.
- ATP [cytosol] + L glycinylserine [periplasm] + H2O [cytosol] → ADP [cytosol] + L glycinylserine [cytosol] + H+ [cytosol] + Phosphate [cytosol]. L Glycinylserine  Gly Ser  transport via ABC system  periplasm, encoded by k141_133_3 and k141_133_5 and k141_133_6 and k141_133_7.
- ATP [cytosol] + H2O [cytosol] + L histidinylglycine [periplasm] → ADP [cytosol] + H+ [cytosol] + L histidinylglycine [cytosol] + Phosphate [cytosol]. L Histidinylglycine  His Gly  transport via ABC system  periplasm, encoded by k141_133_3 and k141_133_5 and k141_133_6 and k141_133_7.
- ATP [cytosol] + H2O [cytosol] + L histidinylhistidine [periplasm] → ADP [cytosol] + H+ [cytosol] + L histidinylhistidine [cytosol] + Phosphate [cytosol]. L Histidinylhistidine  His His  transport via ABC system  periplasm, encoded by k141_133_3 and k141_133_5 and k141_133_6 and k141_133_7.
- ATP [cytosol] + H2O [cytosol] + Leucylleucine [periplasm] → ADP [cytosol] + H+ [cytosol] + Leucylleucine [cytosol] + Phosphate [cytosol]. L leucylleucine  leuleu  transport via ABC system  periplasm, encoded by k141_133_3 and k141_133_5 and k141_133_6 and k141_133_7.
- ATP [cytosol] + H2O [cytosol] + Phenylacetaldehyde [periplasm] → ADP [cytosol] + H+ [cytosol] + Phenylacetaldehyde [cytosol] + Phosphate [cytosol]. Phenylacetaldehyde transport via ABC system  periplasm, encoded by k141_207_11.
- ATP [cytosol] + H2O [cytosol] + Phenethylamine [periplasm] → ADP [cytosol] + H+ [cytosol] + Phenethylamine [cytosol] + Phosphate [cytosol]. Phenyl ethylamine transport via ABC system  periplasm, encoded by k141_207_11.
- ATP [cytosol] + H2O [cytosol] + Siroheme [periplasm] → ADP [cytosol] + H+ [cytosol] + Phosphate [cytosol] + Siroheme [cytosol]. Siroheme transport via ABC system  periplasm to cytosol, encoded by k141_94_41.
- ATP [cytosol] + H2O [cytosol] + Urea [periplasm] → ADP [cytosol] + H+ [cytosol] + Phosphate [cytosol] + Urea [cytosol]. Urea transport via ABC system (periplasm), encoded by k141_0_37 or k141_134_15.

Genes: k141_258_46, k141_190_75, k141_133_3, k141_133_5, k141_133_6, k141_133_7, k141_207_11, k141_94_41, k141_0_37, k141_134_15